# Metabolic pathways - Siccibacter colletis (part 8 of 9)
KEGG pathway scol01100
Organism: Siccibacter colletis (Prokaryotes > Bacteria > Enterobacteria > Siccibacter)
The steps and any description are KEGG's general ones. This genome's genes are matched to them by orthology.

## Further reactions
UDP-glucose <=> Cellulose. UDP-glucose + Cellulose <=> UDP + Cellulose (R02889, EC 2.4.1.12). Catalysed by cellulose synthase (UDP-forming): bcsA (KFZ77_00860).
Cellobiose <=> D-Glucose. Cellobiose + H2O <=> 2 D-Glucose (R00306, EC 3.2.1.21). Catalysed by beta-glucosidase: bglX.
Cellodextrin <=> Cellobiose. Cellodextrin + (n-2) H2O <=> (n-2) D-Glucose + Cellobiose (R02887, EC 3.2.1.21). Catalysed by beta-glucosidase: bglX.
beta-D-Glucoside <=> D-Glucose. beta-D-Glucoside + H2O <=> D-Glucose + ROH (R03527, EC 3.2.1.21). Catalysed by beta-glucosidase: bglX.
D-Glucarate <=> 5-Dehydro-4-deoxy-D-glucarate. D-Glucarate <=> 5-Dehydro-4-deoxy-D-glucarate + H2O (R02752, EC 4.2.1.40). Catalysed by glucarate dehydratase: gudD (KFZ77_15640).
5-Dehydro-4-deoxy-D-glucarate <=> 2-Hydroxy-3-oxopropanoate. 5-Dehydro-4-deoxy-D-glucarate <=> Pyruvate + 2-Hydroxy-3-oxopropanoate (R02754, EC 4.1.2.20). Catalysed by 2-dehydro-3-deoxyglucarate aldolase: garL.
D-Glucarate <=> 2-Dehydro-3-deoxy-D-glucarate. D-Glucarate <=> 2-Dehydro-3-deoxy-D-glucarate + H2O (R08056, EC 4.2.1.40). Catalysed by glucarate dehydratase: gudD.
L-Gulonate <=> D-Fructuronate. L-Gulonate + NAD+ <=> D-Fructuronate + NADH + H+ (R10848, EC 1.1.1.380). Catalysed by L-gulonate 5-dehydrogenase: KFZ77_08940.
L-Xylulose <=> L-Xylulose 1-phosphate. ATP + L-Xylulose <=> ADP + L-Xylulose 1-phosphate (R01902, EC 2.7.1.5). Catalysed by rhamnulokinase: rhaB (KFZ77_00485).
L-Xylulose 1-phosphate <=> Glycolaldehyde. L-Xylulose 1-phosphate <=> Glycerone phosphate + Glycolaldehyde (R01785, EC 4.1.2.19). Catalysed by rhamnulose-1-phosphate aldolase: rhaD (KFZ77_00475).
L-Arabinose <=> L-Ribulose (R01761, EC 5.3.1.4). Catalysed by L-arabinose isomerase: araA (KFZ77_03360).
O-Succinyl-L-homoserine <=> 2-Oxobutanoate. O-Succinyl-L-homoserine + H2O <=> 2-Oxobutanoate + Succinate + Ammonia (R00999, EC 2.5.1.48). Catalysed by cystathionine gamma-synthase: metB.
O-Succinyl-L-homoserine <=> L-Homocysteine. O-Succinyl-L-homoserine + Hydrogen sulfide <=> L-Homocysteine + Succinate (R01288, EC 2.5.1.48). Catalysed by cystathionine gamma-synthase: metB.
3-Hydroxyanthranilate <=> Cinnavalininate. 2 3-Hydroxyanthranilate + 4 Oxygen <=> Cinnavalininate + 2 Superoxide + 2 Hydrogen peroxide + 2 H+ (R02670, EC 1.11.1.6). Catalysed by catalase: katE (KFZ77_07880), KFZ77_13440.
Nicotinate D-ribonucleotide <=> Nicotinate. Nicotinate D-ribonucleotide + Diphosphate + ADP + Orthophosphate <=> Nicotinate + 5-Phospho-alpha-D-ribose 1-diphosphate + ATP + H2O + H+ (R01724, EC 6.3.4.21). Catalysed by nicotinate phosphoribosyltransferase: pncB (KFZ77_06705).
Nicotinate <=> Nicotinamide. Nicotinamide + H2O <=> Nicotinate + Ammonia (R01268, EC 3.5.1.19). Catalysed by nicotinamidase/pyrazinamidase: pncA (KFZ77_07780).
Nicotinate D-ribonucleotide <=> Deamino-NAD+. Deamino-NAD+ + H2O <=> AMP + Nicotinate D-ribonucleotide (R03004, EC 3.6.1.22, 3.6.1.9). Catalysed by NAD+ diphosphatase: nudC (KFZ77_17960); nucleoside triphosphate diphosphatase: mazG.
Nicotinate D-ribonucleotide <=> Nicotinate D-ribonucleoside. Nicotinate D-ribonucleotide + H2O <=> Nicotinate D-ribonucleoside + Orthophosphate (R03346, EC 3.1.3.5). Catalysed by 5'-nucleotidase: KFZ77_05520; 5'/3'-nucleotidase: surE; 5'-nucleotidase / UDP-sugar diphosphatase: KFZ77_04865.
Nicotinate D-ribonucleoside <=> Nicotinate. Nicotinate D-ribonucleoside + Orthophosphate <=> Nicotinate + alpha-D-Ribose 1-phosphate + H+ (R02295, EC 2.4.2.1). Catalysed by purine-nucleoside phosphorylase: xapA; purine-nucleoside phosphorylase: deoD.
NAD+ <=> NADP+. ATP + NAD+ <=> ADP + NADP+ (R00104, EC 2.7.1.23). Catalysed by NAD+ kinase: nadK (KFZ77_14765).
NAD+ <=> NADP+. NADPH + NAD+ <=> NADP+ + NADH (R00112, EC 1.6.1.1). Catalysed by NAD(P) transhydrogenase: sthA (KFZ77_18150).
NAD+ <=> Nicotinamide. NAD+ + Histone N6-acetyl-L-lysine + H2O <=> Nicotinamide + Histone-L-lysine + O-Acetyl-ADP-ribose + H+ (R10633, EC 2.3.1.286). Catalysed by NAD-dependent protein deacetylase/lipoamidase: cobB (KFZ77_07465).
NAD+ <=> Nicotinamide. NAD+ + Protein N6-acetyl-L-lysine + H2O <=> Nicotinamide + Protein lysine + O-Acetyl-ADP-ribose + H+ (R10634, EC 2.3.1.286). Catalysed by NAD-dependent protein deacetylase/lipoamidase: cobB.
NAD+ <=> NADP+. NADPH + NAD+ + H+ <=> NADP+ + NADH + H+ (R13176, EC 7.1.1.1). Catalysed by proton-translocating NAD(P)+ transhydrogenase subunit alpha: pntA (KFZ77_08585); proton-translocating NAD(P)+ transhydrogenase subunit beta: pntB (KFZ77_08590).
dGDP <=> dGTP. dGTP + Pyruvate <=> dGDP + Phosphoenolpyruvate (R01858, EC 2.7.1.40). Catalysed by pyruvate kinase: pykF, pyk.
dGDP <=> dGMP. ATP + dGMP <=> ADP + dGDP (R02090, EC 2.7.4.8). Catalysed by guanylate kinase: gmk.
dCDP <=> dCMP. ATP + dCMP <=> ADP + dCDP (R01665, EC 2.7.4.25). Catalysed by CMP/dCMP kinase: cmk.
2-(alpha-D-Mannosyl)-3-phosphoglycerate <=> 2-O-(alpha-D-Mannosyl)-D-glycerate. 2-(alpha-D-Mannosyl)-3-phosphoglycerate + H2O <=> 2-O-(alpha-D-Mannosyl)-D-glycerate + Orthophosphate (R05790, EC 3.1.3.70). Catalysed by mannosyl-3-phosphoglycerate phosphatase: KFZ77_12205.
L-Alanine <=> D-Alanine (R00401, EC 5.1.1.1). Catalysed by alanine racemase: dadX (KFZ77_11145), alr (KFZ77_17670).
Formate <=> CO2. Formate + NAD+ <=> H+ + CO2 + NADH (R00519, EC 1.17.1.9). Catalysed by formate dehydrogenase major subunit: fdnG (KFZ77_00370); formate dehydrogenase iron-sulfur subunit: fdxH (KFZ77_00365); formate dehydrogenase subunit gamma: fdoI (KFZ77_00360).
L-Arginine <=> D-Arginine (R00567, EC 5.1.1.10). Catalysed by amino-acid racemase: KFZ77_15895.
Indole <=> L-Tryptophan. L-Serine + Indole <=> L-Tryptophan + H2O (R00674, EC 4.2.1.20). Catalysed by tryptophan synthase alpha chain: trpA; tryptophan synthase beta chain: trpB.
Pyridoxal phosphate <=> Pyridoxamine phosphate. Pyridoxamine phosphate + H2O + Oxygen <=> Pyridoxal phosphate + Ammonia + Hydrogen peroxide (R00277, EC 1.4.3.5). Catalysed by pyridoxamine 5'-phosphate oxidase: pdxH.
Pyridoxamine phosphate <=> Pyridoxamine. ATP + Pyridoxamine <=> ADP + Pyridoxamine phosphate (R02493, EC 2.7.1.35). Catalysed by pyridoxine kinase: pdxY.
D-Gluconic acid <=> D-Glucono-1,5-lactone. D-Glucono-1,5-lactone + H2O <=> D-Gluconic acid (R01519, EC 3.1.1.17). Catalysed by gluconolactonase: KFZ77_18500.
D-Glucono-1,5-lactone <=> D-Glucose. D-Glucose + Ubiquinone <=> D-Glucono-1,5-lactone + Ubiquinol (R06620, EC 1.1.5.2). Catalysed by quinoprotein glucose dehydrogenase: KFZ77_03675, KFZ77_03680.
D-Gluconic acid <=> 6-Phospho-D-gluconate. ATP + D-Gluconic acid <=> ADP + 6-Phospho-D-gluconate (R01737, EC 2.7.1.12). Catalysed by gluconokinase: gntK (KFZ77_01245).
2-Dehydro-3-deoxy-D-gluconate <=> (4S)-4,6-Dihydroxy-2,5-dioxohexanoate. 2-Dehydro-3-deoxy-D-gluconate + NAD+ <=> (4S)-4,6-Dihydroxy-2,5-dioxohexanoate + NADH + H+ (R01542, EC 1.1.1.127). Catalysed by 2-dehydro-3-deoxy-D-gluconate 5-dehydrogenase: kduD (KFZ77_07910), kduD (KFZ77_15930).
O-Phospho-L-serine <=> L-Cysteine. O-Phospho-L-serine + Hydrogen sulfide <=> L-Cysteine + Orthophosphate (R07274, EC 2.5.1.47). Catalysed by cysteine synthase: KFZ77_04635, cysK.
Thiamine <=> Thiamin monophosphate. ATP + Thiamine <=> ADP + Thiamin monophosphate (R02134, EC 2.7.1.89). Catalysed by thiamine kinase: thiK (KFZ77_07390).
Thymine <=> Thymidine. Thymidine + Orthophosphate <=> Thymine + 2-Deoxy-D-ribose 1-phosphate (R01570, EC 2.4.2.2, 2.4.2.4). Catalysed by thymidine phosphorylase: deoA (KFZ77_16535); purine/pyrimidine-nucleoside phosphorylase: ppnP.
Thymidine <=> dTMP. ATP + Thymidine <=> ADP + dTMP (R01567, EC 2.7.1.21). Catalysed by thymidine kinase: tdk (KFZ77_10840).
dTTP <=> dTMP. dTTP + H2O <=> dTMP + Diphosphate (R11323, EC 3.6.1.9, 3.6.1.-). Catalysed by nucleoside triphosphate diphosphatase: mazG; nucleoside triphosphate pyrophosphatase: maf.
dTMP <=> Thymine. dTMP + H2O <=> Thymine + 2-Deoxy-D-ribose 1-phosphate (R12956, EC 3.2.2.10). Catalysed by pyrimidine/purine-5'-nucleotide nucleosidase: KFZ77_15680.
Thymidine <=> dTMP. dTMP + H2O <=> Thymidine + Orthophosphate (R01569, EC 3.1.3.5, 3.1.3.89, 3.1.3.-). Catalysed by 5'-nucleotidase: KFZ77_05520; 5'/3'-nucleotidase: surE; 5'-deoxynucleotidase: yfbR; pyrimidine 5'-nucleotidase: yjjG; 5'-nucleotidase / UDP-sugar diphosphatase: KFZ77_04865.
7,8-Diaminononanoate <=> 8-Amino-7-(carboxyamino)nonanoate. 7,8-Diaminononanoate + CO2 <=> 8-Amino-7-(carboxyamino)nonanoate (R12933, EC 6.3.3.3). Catalysed by dethiobiotin synthetase: bioD.
3-Hydroxypimeloyl-CoA <=> 3-Oxopimeloyl-CoA. 3-Hydroxypimeloyl-CoA + NAD+ <=> 3-Oxopimeloyl-CoA + NADH + H+ (R05305, EC 1.1.1.35). Catalysed by 3-hydroxyacyl-CoA dehydrogenase / enoyl-CoA hydratase / 3-hydroxybutyryl-CoA epimerase: fadJ; 3-hydroxyacyl-CoA dehydrogenase / enoyl-CoA hydratase / 3-hydroxybutyryl-CoA epimerase / enoyl-CoA isomerase: fadB.
3-Oxopimeloyl-CoA <=> Glutaryl-CoA. 3-Oxopimeloyl-CoA + CoA <=> Glutaryl-CoA + Acetyl-CoA (R05586, EC 2.3.1.16). Catalysed by acetyl-CoA acyltransferase: fadI, fadA.
Biotin <=> Biotinyl-5'-AMP. ATP + Biotin <=> Diphosphate + Biotinyl-5'-AMP (R01074, EC 6.3.4.15). Catalysed by BirA family transcriptional regulator, biotin operon repressor / biotin---[acetyl-CoA-carboxylase] ligase: KFZ77_18090.
Biotinyl-5'-AMP <=> Holo-[carboxylase]. Biotinyl-5'-AMP + Apo-[carboxylase] <=> AMP + Holo-[carboxylase] (R05145, EC 6.3.4.15). Catalysed by BirA family transcriptional regulator, biotin operon repressor / biotin---[acetyl-CoA-carboxylase] ligase: KFZ77_18090.
Urea <=> Urea-1-carboxylate. ATP + Urea + HCO3- <=> ADP + Orthophosphate + Urea-1-carboxylate (R00774, EC 6.3.4.6). Catalysed by urea/guanidine carboxylase: uca (KFZ77_09005).
Urea-1-carboxylate <=> CO2. Urea-1-carboxylate + H2O <=> 2 CO2 + 2 Ammonia (R00005, EC 3.5.1.54). Catalysed by allophanate hydrolase: atzF (KFZ77_09000).
HCO3- <=> CO2. HCO3- + H+ <=> CO2 + H2O (R10092, EC 4.2.1.1). Catalysed by carbonic anhydrase: KFZ77_01040, can (KFZ77_03690); carbonic anhydrase: KFZ77_01970.
Starch <=> Dextrin. Starch <=> Dextrin + Maltose (R02112, EC 3.2.1.1). Catalysed by alpha-amylase: KFZ77_00615; maltose alpha-D-glucosyltransferase / alpha-amylase: KFZ77_09595.
Maltodextrin <=> Maltose. Maltodextrin + H2O <=> Maltose (R11262, EC 3.2.1.1). Catalysed by alpha-amylase: KFZ77_00615; maltose alpha-D-glucosyltransferase / alpha-amylase: KFZ77_09595.
Maltose <=> D-Glucose. Maltose + H2O <=> 2 D-Glucose (R00028, EC 3.2.1.20). Catalysed by alpha-glucosidase: malZ, KFZ77_05325, KFZ77_06180.
Maltose <=> alpha,alpha-Trehalose (R01557, EC 5.4.99.16). Catalysed by maltose alpha-D-glucosyltransferase / alpha-amylase: KFZ77_09595.
Maltose <=> D-Glucose. Amylose + n D-Glucose <=> n Maltose (R05196, EC 2.4.1.25). Catalysed by 4-alpha-glucanotransferase: malQ.
Tetrahydrobiopterin <=> 7,8-Dihydrobiopterin. Tetrahydrobiopterin + NADP+ <=> 7,8-Dihydrobiopterin + NADPH + H+ (R11765, EC 1.5.1.3). Catalysed by dihydrofolate reductase: folA.
O-Acetyl-L-serine <=> S-Sulfo-L-cysteine. O-Acetyl-L-serine + Thiosulfate <=> S-Sulfo-L-cysteine + Acetate (R03132, EC 2.5.1.144). Catalysed by S-sulfo-L-cysteine synthase (O-acetyl-L-serine-dependent): cysM (KFZ77_14000).
Naringenin <=> Naringenin 7-O-beta-D-glucoside. Naringenin 7-O-beta-D-glucoside + H2O <=> Naringenin + beta-D-Glucose (R13081, EC 3.2.1.21). Catalysed by beta-glucosidase: bglX.
(S)-4-Hydroxymandelonitrile <=> Dhurrin. Dhurrin + H2O <=> (S)-4-Hydroxymandelonitrile + beta-D-Glucose (R10035, EC 3.2.1.21). Catalysed by beta-glucosidase: bglX.
Reduced FMN <=> FMN. Reduced FMN + NADP+ <=> FMN + NADPH + H+ (R05706, EC 1.5.1.38, 1.5.1.39). Catalysed by FMN reductase: ssuE; FMN reductase [NAD(P)H]: KFZ77_15445.
Reduced FMN <=> Prenylated FMNH2. Dimethylallyl phosphate + Reduced FMN <=> Prenylated FMNH2 + Orthophosphate (R11225, EC 2.5.1.129). Catalysed by flavin prenyltransferase: KFZ77_13685.
L-Ribulose 5-phosphate <=> L-Ribulose. ATP + L-Ribulose <=> ADP + L-Ribulose 5-phosphate (R02439, EC 2.7.1.16). Catalysed by L-ribulokinase: araB.
S-(Hydroxymethyl)glutathione <=> S-Formylglutathione. S-(Hydroxymethyl)glutathione + NAD+ <=> S-Formylglutathione + NADH + H+ (R06983, EC 1.1.1.284). Catalysed by S-(hydroxymethyl)glutathione dehydrogenase / alcohol dehydrogenase: KFZ77_09875.
S-Formylglutathione <=> Formate. S-Formylglutathione + H2O <=> Formate + Glutathione (R00527, EC 3.1.2.12). Catalysed by S-formylglutathione hydrolase: fghA (KFZ77_13175).
Molybdoenzyme molybdenum cofactor <=> Guanylyl molybdenum cofactor. Molybdoenzyme molybdenum cofactor + GTP <=> Guanylyl molybdenum cofactor + Diphosphate (R11581, EC 2.7.7.77). Catalysed by molybdenum cofactor guanylyltransferase: mobA (KFZ77_18700).
Molybdoenzyme molybdenum cofactor <=> Cytidylyl molybdenum cofactor. Molybdoenzyme molybdenum cofactor + CTP <=> Cytidylyl molybdenum cofactor + Diphosphate (R11582, EC 2.7.7.76). Catalysed by molybdenum cofactor cytidylyltransferase: KFZ77_00295.
5-Oxoproline <=> L-Glutamate. ATP + 5-Oxoproline + 2 H2O <=> ADP + Orthophosphate + L-Glutamate (R00251, EC 3.5.2.9). Catalysed by 5-oxoprolinase (ATP-hydrolysing) subunit A: pxpA (KFZ77_05650); 5-oxoprolinase (ATP-hydrolysing) subunit B: pxpB (KFZ77_05640); 5-oxoprolinase (ATP-hydrolysing) subunit C: KFZ77_05645.
Propanoate <=> Propanoyl-CoA. ATP + Propanoate + CoA <=> AMP + Diphosphate + Propanoyl-CoA (R00925, EC 6.2.1.1). Catalysed by acetyl-CoA synthetase: acs.
Propanoate <=> Propanoyl phosphate. ATP + Propanoate <=> ADP + Propanoyl phosphate (R01353, EC 2.7.2.1). Catalysed by acetate kinase: ackA.
D-Tagatose 6-phosphate <=> D-Tagatose 1,6-bisphosphate. D-Tagatose 6-phosphate + ATP <=> D-Tagatose 1,6-bisphosphate + ADP (R03236, EC 2.7.1.11). Catalysed by 6-phosphofructokinase 1: pfkA; 6-phosphofructokinase 2: pfkB.
D-Tagatose 1,6-bisphosphate <=> D-Glyceraldehyde 3-phosphate. D-Tagatose 1,6-bisphosphate <=> Glycerone phosphate + D-Glyceraldehyde 3-phosphate (R01069, EC 4.1.2.40). Catalysed by tagatose 1,6-diphosphate aldolase GatY/KbaY: KFZ77_08705; D-tagatose-1,6-bisphosphate aldolase subunit GatZ/KbaZ: gatZ (KFZ77_08680).
D-Tagatose 6-phosphate <=> D-Tagatose 1,6-bisphosphate. CTP + D-Tagatose 6-phosphate <=> CDP + D-Tagatose 1,6-bisphosphate (R03237, EC 2.7.1.11). Catalysed by 6-phosphofructokinase 1: pfkA; 6-phosphofructokinase 2: pfkB.
D-Tagatose 6-phosphate <=> D-Tagatose 1,6-bisphosphate. UTP + D-Tagatose 6-phosphate <=> UDP + D-Tagatose 1,6-bisphosphate (R03238, EC 2.7.1.11). Catalysed by 6-phosphofructokinase 1: pfkA; 6-phosphofructokinase 2: pfkB.
D-Tagatose 6-phosphate <=> D-Tagatose 1,6-bisphosphate. ITP + D-Tagatose 6-phosphate <=> IDP + D-Tagatose 1,6-bisphosphate (R03239, EC 2.7.1.11). Catalysed by 6-phosphofructokinase 1: pfkA; 6-phosphofructokinase 2: pfkB.
myo-Inositol 4-phosphate <=> myo-Inositol. myo-Inositol 4-phosphate + H2O <=> myo-Inositol + Orthophosphate (R01186, EC 3.1.3.25). Catalysed by myo-inositol-1(or 4)-monophosphatase: suhB.
4-Aminobutyraldehyde <=> 4-Aminobutanoate. 4-Aminobutyraldehyde + NAD+ + H2O <=> 4-Aminobutanoate + NADH + H+ (R02549, EC 1.2.1.19). Catalysed by aminobutyraldehyde dehydrogenase: patD.
Putrescine <=> N-Acetylputrescine. Acetyl-CoA + Putrescine <=> CoA + N-Acetylputrescine (R01154, EC 2.3.1.57). Catalysed by diamine N-acetyltransferase: speG (KFZ77_08920).
Putrescine <=> 4-Aminobutyraldehyde. Putrescine + 2-Oxoglutarate <=> 4-Aminobutyraldehyde + L-Glutamate (R01155, EC 2.6.1.82). Catalysed by putrescine aminotransferase: ygjG.
3,4-Dihydroxymandelaldehyde <=> 3,4-Dihydroxyphenylethyleneglycol. 3,4-Dihydroxyphenylethyleneglycol + NAD+ <=> 3,4-Dihydroxymandelaldehyde + NADH + H+ (R04880, EC 1.1.1.1). Catalysed by S-(hydroxymethyl)glutathione dehydrogenase / alcohol dehydrogenase: KFZ77_09875; acetaldehyde dehydrogenase / alcohol dehydrogenase: adhE; alcohol dehydrogenase, propanol-preferring: adhP; alcohol dehydrogenase: fucO (KFZ77_00450).
L-Glutamate 5-semialdehyde <=> L-Glutamate. L-Glutamate 5-semialdehyde + NAD+ + H2O <=> L-Glutamate + NADH + H+ (R00245, EC 1.2.1.88). Catalysed by RHH-type transcriptional regulator, proline utilization regulon repressor / proline dehydrogenase / delta 1-pyrroline-5-carboxylate dehydrogenase: putA.
3'-Phosphoadenylyl sulfate <=> Adenylyl sulfate. 3'-Phosphoadenylyl sulfate + H2O <=> Adenylyl sulfate + Orthophosphate (R00508, EC 3.1.3.7). Catalysed by 3'(2'), 5'-bisphosphate nucleotidase: cysQ (KFZ77_17130).
Galactitol <=> Galactitol 1-phosphate. Galactitol + Protein N(pi)-phospho-L-histidine <=> Galactitol 1-phosphate + Protein histidine (R05570, EC 2.7.1.200). Catalysed by galactitol PTS system EIIA component: gatA (KFZ77_08685); galactitol PTS system EIIB component: gatB (KFZ77_08690); galactitol PTS system EIIC component: KFZ77_08695.
Galactitol 1-phosphate <=> D-Tagatose 6-phosphate. Galactitol 1-phosphate + NAD+ <=> D-Tagatose 6-phosphate + NADH + H+ (R05571, EC 1.1.1.251). Catalysed by galactitol-1-phosphate 5-dehydrogenase: gatD (KFZ77_08700).
D-Galactose <=> D-Tagatose (R13545, EC 5.3.1.4). Catalysed by L-arabinose isomerase: araA.
Lactose <=> alpha-D-Glucose + D-Galactose. Lactose + H2O <=> alpha-D-Glucose + D-Galactose (R01678, EC 3.2.1.23). Catalysed by beta-galactosidase: KFZ77_04715.
Raffinose <=> Sucrose. Raffinose + H2O <=> D-Galactose + Sucrose (R01103, EC 3.2.1.22). Catalysed by alpha-galactosidase: KFZ77_00415.
Melibiose <=> D-Glucose. Melibiose + H2O <=> D-Galactose + D-Glucose (R01101, EC 3.2.1.22). Catalysed by alpha-galactosidase: KFZ77_00415.
D-Gal alpha 1->6D-Gal alpha 1->6D-Glucose <=> D-Galactose. D-Gal alpha 1->6D-Gal alpha 1->6D-Glucose + H2O <=> D-Galactose + Melibiose (R05549, EC 3.2.1.22). Catalysed by alpha-galactosidase: KFZ77_00415.
Raffinose <=> Stachyose. Stachyose + H2O <=> Raffinose + D-Galactose (R03634, EC 3.2.1.22). Catalysed by alpha-galactosidase: KFZ77_00415.
sn-Glycerol 3-phosphate <=> Glycerone phosphate. sn-Glycerol 3-phosphate + NAD+ <=> Glycerone phosphate + NADH + H+ (R00842, EC 1.1.1.94). Catalysed by glycerol-3-phosphate dehydrogenase (NAD(P)+): gpsA (KFZ77_18350).
sn-Glycerol 3-phosphate <=> Glycerone phosphate. sn-Glycerol 3-phosphate + NADP+ <=> Glycerone phosphate + NADPH + H+ (R00844, EC 1.1.1.94). Catalysed by glycerol-3-phosphate dehydrogenase (NAD(P)+): gpsA.
sn-Glycerol 3-phosphate <=> Glycerol. ATP + Glycerol <=> ADP + sn-Glycerol 3-phosphate (R00847, EC 2.7.1.30). Catalysed by glycerol kinase: glpK (KFZ77_18265).
sn-Glycerol 3-phosphate <=> Glycerone phosphate. sn-Glycerol 3-phosphate + FAD <=> Glycerone phosphate + FADH2 (R00848, EC 1.1.5.3). Catalysed by glycerol-3-phosphate dehydrogenase: glpD (KFZ77_01295).
sn-Glycerol 3-phosphate <=> 1-Acyl-sn-glycerol 3-phosphate. Acyl phosphate + sn-Glycerol 3-phosphate <=> 1-Acyl-sn-glycerol 3-phosphate + Orthophosphate (R12241, EC 2.3.1.275). Catalysed by acyl phosphate:glycerol-3-phosphate acyltransferase: plsY (KFZ77_02895).
1-Organyl-2-lyso-sn-glycero-3-phosphocholine <=> 1-Radyl-2-acyl-sn-glycero-3-phosphocholine. 1-Radyl-2-acyl-sn-glycero-3-phosphocholine + H2O <=> 1-Organyl-2-lyso-sn-glycero-3-phosphocholine + Carboxylate (R07387, EC 3.1.1.4). Catalysed by phospholipase A1/A2: pldA.
1,2-Diacyl-sn-glycerol <=> Phosphatidate. ATP + 1,2-Diacyl-sn-glycerol <=> ADP + Phosphatidate (R02240, EC 2.7.1.107). Catalysed by diacylglycerol kinase (ATP): KFZ77_17725.
N-Acetyl-D-glucosamine 6-phosphate <=> D-Glucosamine 6-phosphate. N-Acetyl-D-glucosamine 6-phosphate + H2O <=> D-Glucosamine 6-phosphate + Acetate (R02059, EC 3.5.1.25). Catalysed by N-acetylglucosamine-6-phosphate deacetylase: nagA (KFZ77_05530).
N-Acetyl-D-glucosamine 6-phosphate <=> N-Acetylmuramic acid 6-phosphate. (R)-Lactate + N-Acetyl-D-glucosamine 6-phosphate <=> N-Acetylmuramic acid 6-phosphate + H2O (R08555, EC 4.2.1.126). Catalysed by N-acetylmuramic acid 6-phosphate etherase: murQ (KFZ77_14500).
3-(Methylthio)propanoate <=> 1,2-Dihydroxy-5-(methylthio)pent-1-en-3-one. 1,2-Dihydroxy-5-(methylthio)pent-1-en-3-one + Oxygen <=> 3-(Methylthio)propanoate + Formate + CO (R07363, EC 1.13.11.53). Catalysed by 1,2-dihydroxy-3-keto-5-methylthiopentene dioxygenase: KFZ77_05255.
Lactosylceramide <=> Globotriaosylceramide. H2O + Globotriaosylceramide <=> D-Galactose + Lactosylceramide (R05961, EC 3.2.1.22). Catalysed by alpha-galactosidase: KFZ77_00415.
Globotriaosylceramide <=> Globoside. H2O + Globoside <=> N-Acetyl-D-galactosamine + Globotriaosylceramide (R05963, EC 3.2.1.52). Catalysed by hexosaminidase: KFZ77_05555, KFZ77_16910.
GM3 <=> GM2. GM2 + H2O <=> GM3 + N-Acetyl-D-galactosamine (R06004, EC 3.2.1.52). Catalysed by hexosaminidase: KFZ77_05555, KFZ77_16910.
4-(4-Deoxy-alpha-D-gluc-4-enuronosyl)-D-galacturonate <=> 5-Dehydro-4-deoxy-D-glucuronate. 4-(4-Deoxy-alpha-D-gluc-4-enuronosyl)-D-galacturonate <=> 2 5-Dehydro-4-deoxy-D-glucuronate (R04382, EC 4.2.2.6). Catalysed by oligogalacturonide lyase: KFZ77_15940.
5-Dehydro-4-deoxy-D-glucuronate <=> (4S)-4,6-Dihydroxy-2,5-dioxohexanoate (R04383, EC 5.3.1.17). Catalysed by 4-deoxy-L-threo-5-hexosulose-uronate ketol-isomerase: kduI (KFZ77_15935).
Digalacturonate <=> 4-Deoxy-L-threo-hex-4-enopyranuronate. Digalacturonate <=> 4-Deoxy-L-threo-hex-4-enopyranuronate + D-Galacturonate (R13198, EC 4.2.2.6). Catalysed by oligogalacturonide lyase: KFZ77_15940.
4-Deoxy-L-threo-hex-4-enopyranuronate <=> 5-Dehydro-4-deoxy-D-glucuronate (R13196, EC 4.2.99.25). Catalysed by unsaturated pyranuronate lyase: KFZ77_15900.
CDP-diacylglycerol <=> Phosphatidylglycerophosphate. CDP-diacylglycerol + sn-Glycerol 3-phosphate <=> CMP + Phosphatidylglycerophosphate (R01801, EC 2.7.8.5). Catalysed by CDP-diacylglycerol---glycerol-3-phosphate 3-phosphatidyltransferase: pgsA (KFZ77_12030).
Phosphatidylglycerophosphate <=> Phosphatidylglycerol. Phosphatidylglycerophosphate + H2O <=> Phosphatidylglycerol + Orthophosphate (R02029, EC 3.1.3.27). Catalysed by phosphatidylglycerophosphatase A: pgpA (KFZ77_04490); phosphatidylglycerophosphatase B: pgpB (KFZ77_10635).
Cardiolipin <=> Phosphatidylglycerol. 2 Phosphatidylglycerol <=> Cardiolipin + Glycerol (R07390, EC 2.7.8.-). Catalysed by cardiolipin synthase A/B: clsB (KFZ77_05990), cls (KFZ77_10790).
Cardiolipin <=> Phosphatidylglycerol. Phosphatidylglycerol + Phosphatidylethanolamine <=> Cardiolipin + Ethanolamine (R11062, EC 2.7.8.-). Catalysed by cardiolipin synthase C: family.
D-Glucose 6-phosphate <=> D-Glucose. ATP + D-Glucose <=> ADP + D-Glucose 6-phosphate (R00299, EC 2.7.1.2). Catalysed by glucokinase: glk.
D-Glucose 6-phosphate <=> D-Fructose 6-phosphate (R00771, EC 5.3.1.9). Catalysed by glucose-6-phosphate isomerase: pgi.
Lactosylceramide <=> Glucosylceramide. Lactosylceramide + H2O <=> Glucosylceramide + D-Galactose (R03355, EC 3.2.1.23). Catalysed by beta-galactosidase: KFZ77_04715.
Lactosylceramide sulfate <=> Gangliotriaosylceramide-II3 sulfate. Gangliotriaosylceramide-II3 sulfate + H2O <=> Lactosylceramide sulfate + N-Acetyl-D-galactosamine (R12963, EC 3.2.1.52). Catalysed by hexosaminidase: KFZ77_05555, KFZ77_16910.
Glutathione <=> Cys-Gly. Glutathione + H2O <=> Cys-Gly + L-Glutamate (R00494, EC 3.4.19.13). Catalysed by gamma-glutamyltranspeptidase / glutathione hydrolase: ggt (KFZ77_01215).
Cys-Gly <=> Glycine + L-Cysteine. Cys-Gly + H2O <=> L-Cysteine + Glycine (R00899, EC 3.4.11.1, 3.4.11.2, 3.4.11.23, 3.4.13.-). Catalysed by leucyl aminopeptidase: pepA (KFZ77_16840); aminopeptidase N: pepN (KFZ77_06710); dipeptidase D: pepD (KFZ77_04125); PepB aminopeptidase: pepB (KFZ77_14345).
Glutathione <=> (5-L-Glutamyl)-L-amino acid. Glutathione + L-Amino acid <=> Cys-Gly + (5-L-Glutamyl)-L-amino acid (R01262, EC 2.3.2.2). Catalysed by gamma-glutamyltranspeptidase / glutathione hydrolase: ggt.
Glutathione <=> R-S-Glutathione. RX + Glutathione <=> Halide + R-S-Glutathione (R03522, EC 2.5.1.18). Catalysed by glutathione S-transferase: KFZ77_06250, gstA (KFZ77_08445), yfcF (KFZ77_13645), KFZ77_17620.
R-S-Glutathione <=> R-S-Cysteinylglycine. R-S-Glutathione + H2O <=> R-S-Cysteinylglycine + L-Glutamate (R03916, EC 2.3.2.2). Catalysed by gamma-glutamyltranspeptidase / glutathione hydrolase: ggt.
R-S-Cysteinylglycine <=> S-Substituted L-cysteine. R-S-Cysteinylglycine + H2O <=> S-Substituted L-cysteine + Glycine (R04951, EC 3.4.11.1, 3.4.11.2, 3.4.11.23, 3.4.13.-). Catalysed by leucyl aminopeptidase: pepA; aminopeptidase N: pepN; dipeptidase D: pepD; PepB aminopeptidase: pepB.
Glutathione disulfide <=> Glutathione. 2 Glutathione + NADP+ <=> Glutathione disulfide + NADPH + H+ (R00115, EC 1.8.1.7). Catalysed by glutathione reductase (NADPH): gorA (KFZ77_00955).
Glutathione <=> 5-Oxoproline + Cys-Gly. Glutathione <=> Cys-Gly + 5-Oxoproline (R11861, EC 4.3.2.7). Catalysed by glutathione-specific gamma-glutamylcyclotransferase: KFZ77_10970.
Glutathione disulfide <=> Glutathione. Hydrogen peroxide + 2 Glutathione <=> Glutathione disulfide + 2 H2O (R00274, EC 1.11.1.9). Catalysed by glutathione peroxidase: KFZ77_08020.
Pyridoxal <=> Pyridoxal phosphate. Pyridoxal phosphate + H2O <=> Pyridoxal + Orthophosphate (R00173, EC 3.1.3.74). Catalysed by pyridoxal phosphatase: KFZ77_05880; sugar-phosphatase / pyridoxal phosphatase: yigL.
4-Hydroxy-2-oxoglutarate <=> Glyoxylate. 4-Hydroxy-2-oxoglutarate <=> Pyruvate + Glyoxylate (R00470, EC 4.1.3.42). Catalysed by 2-dehydro-3-deoxyphosphogluconate aldolase / (4S)-4-hydroxy-2-oxoglutarate aldolase: KFZ77_11650.
L-Asparagine <=> L-Aspartate. ATP + L-Aspartate + Ammonia <=> AMP + Diphosphate + L-Asparagine (R00483, EC 6.3.1.1). Catalysed by aspartate--ammonia ligase: asnA (KFZ77_19255).
L-Asparagine <=> L-Aspartate. L-Asparagine + H2O <=> L-Aspartate + Ammonia (R00485, EC 3.5.1.1). Catalysed by L-asparaginase: ansA (KFZ77_07785); L-asparaginase / beta-aspartyl-peptidase: KFZ77_06215.
L-Asparagine <=> L-Aspartate. ATP + L-Aspartate + L-Glutamine + H2O <=> AMP + Diphosphate + L-Asparagine + L-Glutamate (R00578, EC 6.3.5.4). Catalysed by asparagine synthase (glutamine-hydrolysing): asnB (KFZ77_05515).
ITP <=> IDP. ITP + H2O <=> IDP + Orthophosphate (R00719, EC 3.6.1.73). Catalysed by inosine/xanthosine triphosphatase: yjjX (KFZ77_16445).
ITP <=> IMP. ITP + H2O <=> IMP + Diphosphate (R00720, EC 3.6.1.66). Catalysed by XTP/dITP diphosphohydrolase: KFZ77_16355; nucleoside triphosphate diphosphatase: mazG.
ITP <=> IDP. ATP + IDP <=> ADP + ITP (R00722, EC 2.7.4.6). Catalysed by nucleoside-diphosphate kinase: ndk.
Ethanol <=> Acetaldehyde. Ethanol + NADP+ <=> Acetaldehyde + NADPH + H+ (R00746, EC 1.1.1.2). Catalysed by alcohol/geraniol dehydrogenase (NADP+): KFZ77_16820; alcohol dehydrogenase (NADP+): KFZ77_00220, KFZ77_08995.
Ethanol <=> Acetaldehyde. Ethanol + NAD+ <=> Acetaldehyde + NADH + H+ (R00754, EC 1.1.1.1). Catalysed by S-(hydroxymethyl)glutathione dehydrogenase / alcohol dehydrogenase: KFZ77_09875; acetaldehyde dehydrogenase / alcohol dehydrogenase: adhE; alcohol dehydrogenase, propanol-preferring: adhP; alcohol dehydrogenase: fucO.
Maltose 6'-phosphate <=> D-Glucose 6-phosphate. H2O + Maltose 6'-phosphate <=> D-Glucose + D-Glucose 6-phosphate (R00838, EC 3.2.1.122). Catalysed by maltose-6'-phosphate glucosidase: KFZ77_14325.
D-Ribose <=> D-Ribose 5-phosphate. ATP + D-Ribose <=> ADP + D-Ribose 5-phosphate (R01051, EC 2.7.1.15). Catalysed by ribokinase: rbsK (KFZ77_19215).
ADP-ribose <=> D-Ribose 5-phosphate. ADP-ribose + H2O <=> AMP + D-Ribose 5-phosphate (R01054, EC 3.6.1.13, 3.6.1.-). Catalysed by ADP-ribose diphosphatase: nudF (KFZ77_02975); ADP compounds hydrolase: nudE (KFZ77_01425).
Butanal <=> Butanoyl-CoA. Butanal + CoA + NAD+ <=> Butanoyl-CoA + NADH + H+ (R01172, EC 1.2.1.10). Catalysed by acetaldehyde dehydrogenase / alcohol dehydrogenase: adhE.
2-Oxosuccinamate <=> Oxaloacetate. 2-Oxosuccinamate + H2O <=> Oxaloacetate + Ammonia (R00348, EC 3.5.1.3). Catalysed by omega-amidase: KFZ77_04095.
Acyl-[acyl-carrier protein] <=> trans-2,3-Dehydroacyl-[acyl-carrier protein]. Acyl-[acyl-carrier protein] + NADP+ <=> trans-2,3-Dehydroacyl-[acyl-carrier protein] + NADPH + H+ (R01404, EC 1.3.1.10). Catalysed by enoyl-[acyl-carrier protein] reductase I: fabI.
2-Dehydro-3-deoxy-D-xylonate <=> Pyruvate. 2-Dehydro-3-deoxy-D-xylonate <=> Pyruvate + Glycolaldehyde (R01782, EC 4.1.2.28). Catalysed by 2-dehydro-3-deoxy-D-pentonate aldolase: KFZ77_00505.
D-Xylose <=> D-Xylulose (R01432, EC 5.3.1.5). Catalysed by xylose isomerase: xylA.
Cob(I)alamin <=> Cobamide coenzyme. ATP + Cob(I)alamin <=> Triphosphate + Cobamide coenzyme (R01492, EC 2.5.1.17). Catalysed by cob(I)alamin adenosyltransferase: cobO.
